One subsystem of AGORA2 Staphylococcus aureus M1531, a genome-scale metabolic model of Staphylococcus aureus M1531, version 2.01: 9 reactions and 8 genes.

1. acetyl-CoA C-acyltransferase (butanoyl-CoA) (r), EC 2.3.1.16
   Acetyl-CoA + Butanoyl-CoA <-> 3-Oxohexanoyl-CoA + Coenzyme A  (cytosol)
   Genes: (UEG_RS05150 or UEG_RS06180 or UEG_RS04555) or (UEG_RS05150 or UEG_RS06180)

2. acetyl-CoA C-acyltransferase (hexanoyl-CoA) (r), EC 2.3.1.16
   Acetyl-CoA + Hexanoyl-CoA (n-C6:0CoA) <-> 3-Oxooctanoyl-CoA + Coenzyme A  (cytosol)
   Genes: UEG_RS05150 or UEG_RS06180 or UEG_RS04555

3. acetyl-CoA C-acyltransferase (octanoyl-CoA) (r), EC 2.3.1.16
   Acetyl-CoA + Octanoyl-CoA (n-C8:0CoA) <-> 3-Oxodecanoyl-CoA + Coenzyme A  (cytosol)
   Genes: UEG_RS04555 or UEG_RS06180 or UEG_RS05150

4. acetyl-CoA C-acyltransferase (decanoyl-CoA) (r), EC 2.3.1.16
   Acetyl-CoA + Decanoyl-CoA (n-C10:0CoA) <-> 3-Oxododecanoyl-CoA + Coenzyme A  (cytosol)
   Genes: UEG_RS06180 or UEG_RS04555 or UEG_RS05150

5. acetyl-CoA C-acyltransferase (dodecanoyl-CoA) (r), EC 2.3.1.16
   Acetyl-CoA + Dodecanoyl-CoA (n-C12:0CoA) <-> 3-Oxotetradecanoyl-CoA + Coenzyme A  (cytosol)
   Genes: UEG_RS06180 or UEG_RS04555 or UEG_RS05150

6. acetyl-CoA C-acyltransferase (tetradecanoyl-CoA) (r), EC 2.3.1.16
   Acetyl-CoA + Tetradecanoyl-CoA (n-C14:0CoA) <-> 3-oxopalmitoyl-CoA(4-) + Coenzyme A  (cytosol)
   Genes: UEG_RS05150 or UEG_RS04555 or UEG_RS06180

7. Acetyl Coenzyme A Carboxylase, EC 6.4.1.2
   Acetyl-CoA + ATP + Bicarbonate -> ADP + proton + Malonyl-CoA + hydrogenphosphate  (cytosol)
   Genes: UEG_RS10880 or UEG_RS10885

8. Malonyl Coenzyme A-Acp Transacylase, EC 2.3.1.85
   acyl carrier protein + Malonyl-CoA <-> Coenzyme A + Malonyl-[acyl-carrier protein]  (cytosol)
   Genes: UEG_RS09050

9. Acetyl Coenzyme A Acp Transacylase, EC 2.3.1.38
   acyl carrier protein + Acetyl-CoA <-> Acetyl-ACP + Coenzyme A  (cytosol)
   Genes: UEG_RS07830 and UEG_RS07835

Subsystem: Fatty acid oxidation